Phenylpropanoid biosynthesis in Phascolarctobacterium faecium (metagenomic species pangenome msp_0131)
Subsystem of Gut microbiome atlas model msp_0131, a genome-scale metabolic model of Phascolarctobacterium faecium (metagenomic species pangenome msp_0131). It holds 4 reactions.
The model file names no subsystems; reactions are grouped by the subsystem or pathway that their identifiers have in BiGG, VMH, KEGG or MetaCyc, so a group may be only a fragment of its pathway.

1. phenylacrylic acid decarboxylase (rxn02118), EC 4.1.1.-
   H+ + 4-Coumarate => CO2 + 4-Vinylphenol  (cytosol)

2. rxn02415, EC 4.1.1.-
   H+ + Caffeate => CO2 + 3,4-Dihydroxystyrene  (cytosol)

3. beta-D-Glucosyl-2-coumarinate glucohydrolase (rxn03402), EC 3.2.1.21
   H2O + beta-D-Glucosyl-2-coumarinate => D-Glucose + 2-Coumarinate  (cytosol)

4. S-adenosyl-L-methionine:caffeoyl-CoA 3-O-methyltransferase (rxn04432), EC 2.1.1.104
   S-Adenosyl-L-methionine + 5-Hydroxyferuloyl-CoA <=> S-Adenosyl-homocysteine + H+ + Sinapoyl-CoA  (cytosol)